One subsystem of Gut microbiome atlas model msp_0789, a genome-scale metabolic model of Prevotella sp. CAG:1185 (metagenomic species pangenome msp_0789): 17 reactions.
The model file names no subsystems; reactions are grouped by the subsystem or pathway that their identifiers have in BiGG, VMH, KEGG or MetaCyc, so a group may be only a fragment of its pathway.

- NADH + H+ + Dihydrofolate → NAD + Tetrahydrofolate in the cytosol. 5,6,7,8-Tetrahydrofolate:NAD+ oxidoreductase (EC 1.5.1.3), no gene assigned.
- ATP + Formate + Tetrahydrofolate → ADP + Phosphate + 10-Formyltetrahydrofolate in the cytosol. Formate:tetrahydrofolate ligase (ADP-forming) (EC 3.5.4.9, 6.3.4.3), no gene assigned.
- H2O + 5-10-Methenyltetrahydrofolate ⇌ H+ + 10-Formyltetrahydrofolate in the cytosol. 5,10-Methenyltetrahydrofolate 5-hydrolase(decyclizing) (EC 3.5.4.9, 6.3.4.3), no gene assigned.
- 10-Formyltetrahydrofolate + L-Methionyl-tRNA → H+ + Tetrahydrofolate + N-Formylmethionyl-tRNA in the cytosol. 10-Formyltetrahydrofolate:L-methionyl-tRNA N-formyltransferase (EC 2.1.2.9), no gene assigned.
- 2 NADP + Tetrahydrofolate → 2 NADPH + 2 H+ + Folate in the cytosol. dihydrofolate reductase (EC 1.5.1.3), no gene assigned.
- 2 NAD + Tetrahydrofolate ⇌ 2 NADH + 2 H+ + Folate in the cytosol. 5,6,7,8-Tetrahydrofolate:NAD+ oxidoreductase (EC 1.5.1.3), no gene assigned.
- NADPH + H+ + Dihydrofolate → NADP + Tetrahydrofolate in the cytosol. 5,6,7,8-Tetrahydrofolate:NADP+ oxidoreductase (EC 1.5.1.3), no gene assigned.
- NADP + 5-10-Methylenetetrahydrofolate ⇌ NADPH + 5-10-Methenyltetrahydrofolate in the cytosol. 5,10-methylenetetrahydrofolate:NADP+ oxidoreductase (EC 1.5.1.5), no gene assigned.
- H2O + 5-10-Methenyltetrahydrofolate ⇌ H+ + 5-Formyltetrahydrofolate in the cytosol. S-Aminomethyldihydrolipoylprotein:(6S)-tetrahydrofolate (EC 2.1.2.10), no gene assigned.
- ATP + 5-Formyltetrahydrofolate → ADP + Phosphate + 5-10-Methenyltetrahydrofolate in the cytosol. 5-Formyltetrahydrofolate cyclo-ligase (ADP-forming) (EC 6.3.3.2), no gene assigned.
- H2O + 5-10-Methenyltetrahydrofolate + GAR → 2 H+ + Tetrahydrofolate + N-Formyl-GAR in the cytosol. rxn03005 (EC 2.1.2.2), no gene assigned.
- L-Glutamate + 5-Formyltetrahydrofolate → H+ + Tetrahydrofolate + N-Formyl-L-glutamate in the cytosol. 5-Formyltetrahydrofolate:L-glutamate N-formiminotransferase (EC 2.1.2.5), no gene assigned.
- NADPH + H+ + 5-10-Methylenetetrahydrofolate → NADP + 5-Methyltetrahydrofolate in the cytosol. 5-methyltetrahydrofolate:NADP+ oxidoreductase (EC 1.5.1.20, 1.7.99.5), no gene assigned.
- NAD + Dihydrofolate → NADH + H+ + Folate in the cytosol. Dihydrofolate:NAD+ oxidoreductase (EC 1.5.1.3), no gene assigned.
- NADP + Dihydrofolate → NADPH + H+ + Folate in the cytosol. Dihydrofolate:NADP+ oxidoreductase (EC 1.5.1.3), no gene assigned.
- 2 H+ + 5-Formiminotetrahydrofolate → NH3 + 5-10-Methenyltetrahydrofolate in the cytosol. 5-Formiminotetrahydrofolate ammonia-lyase (cyclizing) (EC 4.3.1.4), no gene assigned.
- NADH + H+ + 5-10-Methylenetetrahydrofolate → NAD + 5-Methyltetrahydrofolate in the cytosol. 5-methyltetrahydrofolate:NAD+ oxidoreductase (EC 1.5.1.20), no gene assigned.

Subsystem: One carbon pool by folate